One subsystem of m9-EX_fru_e:10.0-deletion_CraContext_Model (extrevaro/e-merlin), a genome-scale metabolic model of Escherichia coli str. K-12 substr. MG1655: 5 reactions and 7 genes.
The model file names no subsystems; reactions are grouped by the subsystem or pathway that their identifiers have in BiGG, VMH, KEGG or MetaCyc, so a group may be only a fragment of its pathway.

- Isocitrate => Glyoxylate + Succinate in the cytosol. Isocitrate lyase (EC 4.1.3.1), encoded by aceA [b4015].
- Acetyl-CoA + Glyoxylate + H2O => Coenzyme A + H+ + L-Malate in the cytosol. Malate synthase (EC 2.3.3.9), encoded by glcB [b2976] or aceB [b4014].
- H2O + Diphosphate => H+ + 2 Phosphate in the cytosol. Inorganic diphosphatase (EC 3.6.1.1), encoded by ppx [b2502] or umpG [b2744] or ppa [b4226].
- H2O + Inorganic triphosphate => H+ + Phosphate + Diphosphate in the cytosol. Inorganic triphosphatase (EC 3.6.1.25), encoded by ppx [b2502] or umpG [b2744].
- CO2 + H2O + Phosphoenolpyruvate => H+ + Oxaloacetate + Phosphate in the cytosol. Phosphoenolpyruvate carboxylase (EC 4.1.1.31), encoded by ppc [b3956].

Genes: aceA, glcB, aceB, ppx, umpG, ppa, ppc

Subsystem: Anaplerotic Reactions